diacylglycerol synthesis, chloroplast in an organism or community that the file does not name
Subsystem of Model Exported from COBRA Toolbox (emilpaulitz/PCM), a genome-scale metabolic model of an organism or community that the file does not name. It holds 5 reactions and 1 gene.

1. phosphatic acid phosphatase (PAP_h1), EC 3.1.3.4
   H2O, water [chloroplast] + [GP1001] PA(16:0/16:0) [chloroplastMembrane] + 0.0206717 prot_G01243 [chloroplast] => Orthophosphate [chloroplast] + [GL0201] DG(16:0/16:0) [chloroplastMembrane]
   Genes: ATSah_0_5G64640

2. phosphatic acid phosphatase (PAP_h2), EC 3.1.3.4
   H2O, water [chloroplast] + [GP1001] PA(18:1(9Z)/16:0), prokaryotic [chloroplastMembrane] + 0.0206717 prot_G01243 [chloroplast] => Orthophosphate [chloroplast] + [GL0201] DG(18:1(9Z)/16:0), prokaryotic [chloroplastMembrane]
   Genes: ATSah_0_5G64640

3. phosphatic acid phosphatase (PAP_h3), EC 3.1.3.4
   H2O, water [chloroplast] + [GP1001] PA(16:0/18:2(9Z,12Z)), eukaryotic [chloroplastMembrane] + 0.0206717 prot_G01243 [chloroplast] => Orthophosphate [chloroplast] + [GL0201] DG(16:0/18:2(9Z,12Z)), eukaryotic [chloroplastMembrane]
   Genes: ATSah_0_5G64640

4. phosphatic acid phosphatase (PAP_h4), EC 3.1.3.4
   H2O, water [chloroplast] + [GP1001] PA(18:2(9Z,12Z)/18:2(9Z,12Z)) [chloroplastMembrane] + 0.0206717 prot_G01243 [chloroplast] => Orthophosphate [chloroplast] + [GL0201] DG(18:2(9Z,12Z)/18:2(9Z,12Z)) [chloroplastMembrane]
   Genes: ATSah_0_5G64640

5. phosphatic acid phosphatase (PAP_h5), EC 3.1.3.4
   H2O, water [chloroplast] + [GP1001] PA(18:1(9Z)_18:2(9Z,12Z)) [chloroplastMembrane] + 0.0206717 prot_G01243 [chloroplast] => Orthophosphate [chloroplast] + [GL0201] DG(18:1(9Z)_18:2(9Z,12Z)) [chloroplastMembrane]
   Genes: ATSah_0_5G64640